Path2Models BMID000000140822: Caprolactam degradation
Organism: Pantoea ananatis LMG 5342
3 reactions and 4 genes.
The model assigns no subsystems; reactions are grouped by the KEGG pathway of their KEGG reaction, so a group may be only a fragment of its pathway. Arrows are two-way because the pipeline did not curate directions.

- H(+) + NADH(2-) + 3-oxoadipyl-CoA(5-) <=> 3-hydroxyadipyl-CoA + NAD(+) in the intracellular. (S)-3-hydroxyacyl-CoA:NAD+ oxidoreductase (EC 1.1.1.157, 1.1.1.35), encoded by PANA5342_1361 or PANA5342_4226.
- H2O + 2,3-didehydroadipoyl-CoA <=> 3-hydroxyadipyl-CoA in the intracellular. (3S)-3-hydroxyacyl-CoA hydro-lyase (EC 4.2.1.17), encoded by PANA5342_1361 or PANA5342_4226.
- H2O + hexano-6-lactone <=> H(+) + 6-hydroxyhexanoate in the intracellular. epsilon-Caprolactone lactonohydrolase (EC 3.1.1.-, 3.1.1.17), encoded by PANA5342_1092 or PANA5342_4048.